Amino sugar and nucleotide sugar metabolism in an organism or community that the file does not name
Subsystem of newOryzae (nachonase/corOryzae), a genome-scale metabolic model of an organism or community that the file does not name. It holds 12 reactions and 30 genes.

- n-acetyl-d-glucosamine 1-phosphate + utp <=> diphosphate + udp-n-acetyl-d-glucosamine in the cytosol. UTP:N-acetyl-alpha-D-glucosamine-1-phosphate uridylyltransferase (EC 2.7.7.23), encoded by OAory_01102330. Included by getModelFromHomology
- chitobiose + h2o => 2 n-acetyl-d-glucosamine in the cytosol. chitobiose N-acetylglucosaminohydrolase (EC 3.2.1.52), encoded by OAory_01008480 or OAory_01023820 or OAory_01044210 or OAory_01060250. Included by getModelFromHomology
- h2o + n-acetyl-d-glucosamine => acetate + d-glucosamine in the cytosol. N-acetyl-D-glucosamine amidohydrolase (EC 3.5.1.33), encoded by OAory_01032480. Included by getModelFromHomology
- atp + d-glucosamine => adp + d-glucosamine 6-phosphate in the cytosol. ATP:D-glucosamine 6-phosphotransferase (EC 2.7.1.1, 2.7.1.8), encoded by OAory_01013110 or OAory_01013790 or OAory_01053950 or OAory_01071180 or OAory_01075150 or OAory_01108740. Included by getModelFromHomology
- d-glucosamine 6-phosphate + h2o => beta-d-fructofuranose 6-phosphate + nh3 in the cytosol. D-glucosamine-6-phosphate aminohydrolase (ketol isomerizing) (EC 3.5.99.6), encoded by OAory_01044220. Included by getModelFromHomology
- acetyl-coa + d-glucosamine 6-phosphate <=> CoA + n-acetyl-d-glucosamine 6-phosphate in the cytosol. acetyl-CoA:D-glucosamine-6-phosphate N-acetyltransferase (EC 2.3.1.4), encoded by OAory_01029080. additional rxns from iNR1329 model
- h2o + n-acetyl-d-glucosamine 6-phosphate => acetate + d-glucosamine 6-phosphate in the cytosol. N-acetyl-D-glucosamine-6-phosphate amidohydrolase (EC 3.5.1.25), encoded by OAory_01044250. Included by getModelFromHomology
- n-acetyl-d-glucosamine 1-phosphate <=> n-acetyl-d-glucosamine 6-phosphate in the cytosol. N-acetyl-D-glucosamine 1-phosphate 1,6-phosphomutase (EC 5.4.2.3), encoded by OAory_01003010 or OAory_01111130. Included by getModelFromHomology
- (r)-lactate + n-acetyl-d-glucosamine 6-phosphate => h2o + n-acetylmuramic acid 6-phosphate in the cytosol. (R)-lactate hydro-lyase (adding N-acetyl-D-glucosamine 6-phosphate; N-acetylmuramate 6-phosphate-forming) (EC 4.2.1.126), encoded by OAory_01083230. Included by getModelFromHomology
- 2 chitin + h2o => chitobiose in the extracellular. chitinase (EC 3.2.1.14), encoded by OAory_01023030 or OAory_01045480 or OAory_01060780 or OAory_01062640 or OAory_01073280 or OAory_01095380. Included by getModelFromHomology
- chitin + h2o => n-acetyl-d-glucosamine in the extracellular. [1,4-(N-Acetyl-beta-D-glucosaminyl)]n glycanohydrolase (EC 3.2.1.14), encoded by OAory_01023030 or OAory_01045480 or OAory_01060780 or OAory_01062640 or OAory_01073280 or OAory_01095380. Included by getModelFromHomology
- nadh + 2 ferricytochrome b5 => nad(+) + 2 ferrocytochrome b5 in the cytosol. NADH:ferricytochrome-b5 oxidoreductase (EC 1.6.2.2), encoded by OAory_01034690 or OAory_01036910 or OAory_01059120 or OAory_01072520 or OAory_01088660 or OAory_01109360. Included by getModelFromHomology

Genes: OAory_01102330, OAory_01008480, OAory_01023820, OAory_01044210, OAory_01060250, OAory_01023030, OAory_01045480, OAory_01060780, OAory_01062640, OAory_01073280, OAory_01095380, OAory_01044250, OAory_01044220, OAory_01013110, OAory_01013790, OAory_01053950, OAory_01071180, OAory_01075150, OAory_01108740, OAory_01003010, OAory_01111130, OAory_01032480, OAory_01034690, OAory_01036910, OAory_01059120, OAory_01072520, OAory_01088660, OAory_01109360, OAory_01083230, OAory_01029080